Valine, leucine and isoleucine biosynthesis in an organism or community that the file does not name
Subsystem of bin31.fa_assembly.RAST.mdl (vicru93/Community-scale-metabolic-modelling-in-AD), a genome-scale metabolic model of an organism or community that the file does not name. It holds 14 reactions and 24 genes.
The model file names no subsystems; reactions are grouped by the subsystem or pathway that their identifiers have in BiGG, VMH, KEGG or MetaCyc, so a group may be only a fragment of its pathway.

1. (R)-2,3-Dihydroxy-3-methylpentanoate:NADP+ oxidoreductase (isomerizing), EC 1.1.1.86
   NADP + 2,3-Dihydroxy-3-methylvalerate <-> NADPH + H+ + (R)-3-Hydroxy-3-methyl-2-oxopentanoate  (cytosol)
   Genes: bin31.fa_assembly.RAST.CDS.372 or (bin31.fa_assembly.RAST.CDS.372 and bin31.fa_assembly.RAST.CDS.1081_mRNA and bin31.fa_assembly.RAST.CDS.1081 and bin31.fa_assembly.RAST.CDS.372_mRNA)
   KEGG R05068; MetaNetX MNXR100905, MNXR134506

2. (S)-2-Aceto-2-hydroxybutanoate:NADP+ oxidoreductase (isomerizing), EC 5.4.99.3, 1.1.1.86
   2-Aceto-2-hydroxybutanoate <-> (R)-3-Hydroxy-3-methyl-2-oxopentanoate  (cytosol)
   Genes: bin31.fa_assembly.RAST.CDS.372 or (bin31.fa_assembly.RAST.CDS.372 and bin31.fa_assembly.RAST.CDS.1081_mRNA and bin31.fa_assembly.RAST.CDS.1081 and bin31.fa_assembly.RAST.CDS.372_mRNA)
   Rhea 25407; KEGG R05069; MetaNetX MNXR100903, MNXR134507

3. 3-Isopropylmalate hydro-lyase, EC 4.2.1.33
   3-Isopropylmalate <-> H2O + 2-Isopropylmaleate  (cytosol)
   Genes: bin31.fa_assembly.RAST.CDS.88_mRNA and bin31.fa_assembly.RAST.CDS.863 and bin31.fa_assembly.RAST.CDS.863_mRNA and bin31.fa_assembly.RAST.CDS.89_mRNA and bin31.fa_assembly.RAST.CDS.89 and bin31.fa_assembly.RAST.CDS.88
   Rhea 10678; KEGG R04001; MetaNetX MNXR100827, MNXR141683

4. 2-Isopropylmalate hydro-lyase, EC 4.2.1.33
   2-Isopropylmalate <-> H2O + 2-Isopropylmaleate  (cytosol)
   Genes: (bin31.fa_assembly.RAST.CDS.89 and bin31.fa_assembly.RAST.CDS.89_mRNA) or (bin31.fa_assembly.RAST.CDS.88_mRNA and bin31.fa_assembly.RAST.CDS.863 and bin31.fa_assembly.RAST.CDS.88 and bin31.fa_assembly.RAST.CDS.863_mRNA)
   Rhea 16296; KEGG R03968; MetaNetX MNXR100826, MNXR132709

5. 3-Isopropylmalate:NAD+ oxidoreductase, EC 1.1.1.85
   NAD + 3-Isopropylmalate <-> NADH + H+ + 2-isopropyl-3-oxosuccinate  (cytosol)
   Genes: bin31.fa_assembly.RAST.CDS.90_mRNA and bin31.fa_assembly.RAST.CDS.90
   Rhea 10895; KEGG R04426; MetaNetX MNXR100878, MNXR142034

6. 2-Oxo-4-methyl-3-carboxypentanoate decarboxylation
   H+ + 2-isopropyl-3-oxosuccinate -> CO2 + 4MOP  (cytosol)
   Rhea 25079, 25081; KEGG R01652; MetaNetX MNXR102180

7. (R)-2,3-Dihydroxy-3-methylpentanoate hydro-lyase, EC 4.2.1.9
   2,3-Dihydroxy-3-methylvalerate -> H2O + 3MOP  (cytosol)
   Genes: bin31.fa_assembly.RAST.CDS.1073_mRNA and bin31.fa_assembly.RAST.CDS.1073
   Rhea 27695, 27697; KEGG R05070; MetaNetX MNXR134508, MNXR97359

8. (2R,3S)-3-methylmalate:NAD+ oxidoreductase, EC 1.1.1.85
   NADH + CO2 + 2-Oxobutyrate <-> NAD + D-erythro-3-Methylmalate  (cytosol)
   Genes: bin31.fa_assembly.RAST.CDS.90_mRNA and bin31.fa_assembly.RAST.CDS.90
   Rhea 32718; KEGG R00994; MetaNetX MNXR106779

9. (R)-2,3-Dihydroxy-3-methylbutanoate:NADP+ oxidoreductase (isomerizing), EC 1.1.1.86
   NADP + 2,3-Dihydroxy-isovalerate <-> NADPH + H+ + 2-Oxo-3-hydroxyisovalerate  (cytosol)
   Genes: bin31.fa_assembly.RAST.CDS.372 or (bin31.fa_assembly.RAST.CDS.372 and bin31.fa_assembly.RAST.CDS.1081_mRNA and bin31.fa_assembly.RAST.CDS.1081 and bin31.fa_assembly.RAST.CDS.372_mRNA)
   Rhea 31142; KEGG R04440; MetaNetX MNXR134439, MNXR100904

10. rxn05109, EC 2.3.1.182
   H2O + Pyruvate + Acetyl-CoA -> CoA + H+ + D-Citramalate  (cytosol)
   Genes: bin31.fa_assembly.RAST.CDS.2335 and bin31.fa_assembly.RAST.CDS.2335_mRNA
   Rhea 19048; KEGG R07399; MetaNetX MNXR111048

11. pyruvate:2-oxobutanoate acetaldehydetransferase (decarboxylating), EC 2.2.1.6
   Pyruvate + H+ + 2-Oxobutyrate -> CO2 + 2-Aceto-2-hydroxybutanoate  (cytosol)
   Genes: bin31.fa_assembly.RAST.CDS.1079_mRNA and bin31.fa_assembly.RAST.CDS.130 and bin31.fa_assembly.RAST.CDS.1080_mRNA and bin31.fa_assembly.RAST.CDS.130_mRNA and bin31.fa_assembly.RAST.CDS.1080 and bin31.fa_assembly.RAST.CDS.1079
   Rhea 27655, 27657; KEGG R08648; MetaNetX MNXR95260, MNXR135723

12. pyruvate:pyruvate acetaldehydetransferase (decarboxylating), EC 2.2.1.6, 4.1.3.18
   2 Pyruvate + H+ -> CO2 + (2S)-2-hydroxy-2-methyl-3-oxobutanoate  (cytosol)
   Genes: bin31.fa_assembly.RAST.CDS.1079_mRNA and bin31.fa_assembly.RAST.CDS.130 and bin31.fa_assembly.RAST.CDS.1080_mRNA and bin31.fa_assembly.RAST.CDS.130_mRNA and bin31.fa_assembly.RAST.CDS.1080 and bin31.fa_assembly.RAST.CDS.1079
   Rhea 25252; KEGG R00226; MetaNetX MNXR95271

13. (R)-2,3-Dihydroxy-3-methylbutanoate hydro-lyase, EC 4.2.1.9
   (2R)-2,3-dihydroxy-3-methylbutanoate -> H2O + 3-Methyl-2-oxobutanoate  (cytosol)
   Genes: bin31.fa_assembly.RAST.CDS.1073_mRNA and bin31.fa_assembly.RAST.CDS.1073
   Rhea 24812; KEGG R04441; MetaNetX MNXR97358

14. acetyl-CoA:3-methyl-2-oxobutanoate C-acetyltransferase (thioester-hydrolysing, carboxymethyl-forming), EC 2.3.3.13, 4.1.3.12
   H2O + Acetyl-CoA + 3-Methyl-2-oxobutanoate -> CoA + H+ + 2-Isopropylmalate  (cytosol)
   Genes: bin31.fa_assembly.RAST.CDS.2014 and bin31.fa_assembly.RAST.CDS.2014_mRNA
   Rhea 21525, 21527; KEGG R01213; MetaNetX MNXR100879, MNXR132738